Terpenoid backbone biosynthesis in Borrelia recurrentis A1
Subsystem of 412418.11 (emmamglass/PATHGENN), a genome-scale metabolic model of Borrelia recurrentis A1. It holds 9 reactions and 9 genes.
The model file names no subsystems; reactions are grouped by the subsystem or pathway that their identifiers have in BiGG, VMH, KEGG or MetaCyc, so a group may be only a fragment of its pathway.
The model names genes by KEGG entries, such as bre:BRE_691. These are probably homologs, not this organism's own genes.

- 2 NAD + CoA + Mevalonic acid <-> 2 NADH + HMG-CoA + 2 H+ in the cytosol. Hydroxymethylglutaryl-Coa Reductase (EC 1.1.1.88), encoded by bre:BRE_691.
- 2-C-methyl-D-erythritol2-4-cyclodiphosphate + 2 Reducedferredoxin + 2 H+ <-> 1-Hydroxy-2-methyl-2-butenyl 4-diphosphate + 2 Oxidizedferredoxin + H2O in the cytosol. (E)-4-hydroxy-3-methylbut-2-en-1-yl-diphosphate:oxidized ferredoxin (EC 1.17.7.1), encoded by azz:DEW08_08080.
- NADH + H+ + 1-Hydroxy-2-methyl-2-butenyl 4-diphosphate -> DMAPP + H2O + NAD in the cytosol. (E)-4-hydroxy-3-methylbut-2-en-1-yl diphosphate reductase (EC 1.17.1.2), encoded by mthz:MOTHA_c14000.
- Isopentenyldiphosphate <-> DMAPP in the cytosol. Isopentenylpyrophosphate Isomerase (EC 5.3.3.2), encoded by bre:BRE_690.
- NADPH + H+ + 1-Hydroxy-2-methyl-2-butenyl 4-diphosphate -> H2O + NADP + Isopentenyldiphosphate in the cytosol. (E)-4-hydroxy-3-methylbut-2-en-1-yl diphosphate reductase (EC 1.17.1.2), encoded by mthz:MOTHA_c14000.
- 5 Isopentenyldiphosphate + Farnesyldiphosphate -> Farnesylfarnesylgeraniol + 5 PPi + 5 H+ in the cytosol. (2E,6E)-Farnesyl-Diphosphate:Isopentenyl-Diphosphate Farnesyltranstransferase (Adding 5 Isopentenyl Units) (EC 2.5.1.90), encoded by bcw:Q7M_325 or nef:GP480_00920.
- trans,trans,cis-Geranylgeranyl diphosphate + 7 Isopentenyldiphosphate -> 7 PPi + 7 H+ + Bactoprenyl diphosphate in the cytosol. Di-Trans,Poly-Cis-Decaprenyl-Diphosphate:Isopentenyl-Diphosphate (EC 2.5.1.31), encoded by bre:BRE_122.
- 5-phosphomevalonate + ATP + H+ <-> ADP + 5-diphosphomevalonate in the cytosol. Atp:(R)-5-Phosphomevalonate Phosphotransferase (EC 2.7.4.2), encoded by bre:BRE_693.
- 5-diphosphomevalonate + ATP -> Isopentenyldiphosphate + ADP + Phosphate + CO2 in the cytosol. Atp:(R)-5-Diphosphomevalonate Carboxy-Lyase (Adding Atp; Isopentenyl-Diphosphate-Forming) (EC 4.1.1.33), encoded by bre:BRE_692.

Genes: bre:BRE_691, azz:DEW08_08080, bcw:Q7M_325, nef:GP480_00920, bre:BRE_122, bre:BRE_692, mthz:MOTHA_c14000, bre:BRE_690, bre:BRE_693